Glutathione metabolism in Enterococcus faecium UAA718
Subsystem of AGORA2 Enterococcus faecium UAA718, a genome-scale metabolic model of Enterococcus faecium UAA718, version 2.01. It holds 4 reactions and 5 genes.

reaction | equation | compartment | EC | gene rule | PMID
AMPTASECG: Alanyl Aminopeptidase (Cys-Gly) | L-cysteinylglycine + H2O -> L-cysteine + Glycine | cytosol | 3.4.11.1, 3.4.11.2, 3.4.11.23, 3.4.13.-, 3.4.13.18 | SK5_RS08405 or SK5_RS08640 or SK5_RS05870 | -
GLUCYS: Gamma-Glutamylcysteine Synthetase | ATP + L-cysteine + L-glutamate -> ADP + gamma-L-Glutamyl-L-cysteine + H+ + phosphate | cytosol | 6.3.2.2 | SK5_RS04215 | -
GTHS: Glutathione Synthetase | ATP + gamma-L-Glutamyl-L-cysteine + Glycine -> ADP + Reduced glutathione + H+ + phosphate | cytosol | 6.3.2.3 | SK5_RS04215 | -
GTHRD: glutathione disulfide reductase | 2 Reduced glutathione + NADP+ <-> Oxidized glutathione + H+ + NADPH | cytosol | 1.8.1.7 | SK5_RS11905 | -